One subsystem of B_producta (DriesClose/Validation-PaRMMoSaHN), a genome-scale metabolic model of an organism or community that the file does not name: 3 reactions and 3 genes.

reaction | equation | compartment | EC | gene rule | PMID
L-Tryptophan:2-oxoglutarate aminotransferase | 2-Oxoglutarate + L-Tryptophan <-> L-Glutamate + Indolepyruvate | cytosol | 2.6.1.1, 2.6.1.57, 2.6.1.27 | OCPOBL_02380 or OCPOBL_04985 | -
5-Hydroxy-L-tryptophan:2-oxoglutarate aminotransferase | 2-Oxoglutarate + 5-Hydroxy-L-tryptophan <-> L-Glutamate + 5-Hydroxyindolepyruvate | cytosol | 2.6.1.1, 2.6.1.57, 2.6.1.27 | OCPOBL_02380 or OCPOBL_04985 | -
4-fumarylacetoacetate fumarylhydrolase | H2O + Fumarylacetoacetate -> H+ + Fumarate + Acetoacetate | cytosol | 3.7.1.2 | OCPOBL_23750 | -

Genes: OCPOBL_02380, OCPOBL_04985, OCPOBL_23750

Subsystem: L-tyrosine degradation I